One subsystem of filtered-Reactions.tbl (DriesClose/Validation-PaRMMoSaHN), a genome-scale metabolic model of an organism or community that the file does not name: 3 reactions and 1 gene.

1. 5,6-Dihydrouracil:NADP+ oxidoreductase, EC 1.3.1.2
   NADP + Hydrouracil ⇌ H+ + NADPH + Uracil  (cytosol)
   Genes: BCPNCO_04075

2. 5,6-Dihydrothymine:NADP+ oxidoreductase, EC 1.3.1.2
   NADP + Dihydrothymine ⇌ H+ + NADPH + Thymine  (cytosol)
   Genes: BCPNCO_04075

3. 5,6-dihydro-5-fluorouracil:NADP+ 5-oxidoreductase, EC 1.3.1.2
   H+ + NADPH + 5-FU ⇌ NADP + 5-Fluorodihydrouracil  (cytosol)
   Genes: BCPNCO_04075

Subsystem: thymine degradation